One subsystem of SRR9220133.asm1 (Gibbons-Lab/2021_microbiome_course_data), a genome-scale metabolic model of an organism or community that the file does not name: 8 reactions and 3 genes.
The model file names no subsystems; reactions are grouped by the subsystem or pathway that their identifiers have in BiGG, VMH, KEGG or MetaCyc, so a group may be only a fragment of its pathway.

1. FMN dependent monooxygenase  ethanesulfonate
   Ethanesulfonate + Flavin mononucleotide reduced C17H21N4O9P + O2 -> Acetaldehyde + FMN C17H19N4O9P + H2O + H+ + Sulfite  (cytosol)
   Genes: k141_25_93

2. Sulfite reductase  NADPH2, EC 1.8.1.2
   3 H2O + Hydrogen sulfide + 3 NADP+ <-> 5 H+ + 3 NADPH + Sulfite  (cytosol)
   Genes: k141_44_107 or k141_44_108

3. FMN dependent monooxygenase  butanesulfonate
   Butanesulfonate + Flavin mononucleotide reduced C17H21N4O9P + O2 -> Butanal + FMN C17H19N4O9P + H2O + H+ + Sulfite  (cytosol)
   Genes: k141_25_93

4. FMN dependent monooxygenase  hexanesulfonate
   Flavin mononucleotide reduced C17H21N4O9P + Hexanesulfonate + O2 -> FMN C17H19N4O9P + H2O + H+ + Hexanal + Sulfite  (cytosol)
   Genes: k141_25_93

5. FMN dependent monooxygenase  taurine
   Flavin mononucleotide reduced C17H21N4O9P + O2 + Taurine -> Aminoacetaldehyde C2H5NO + FMN C17H19N4O9P + H2O + H+ + Sulfite  (cytosol)
   Genes: k141_25_93

6. FMN dependent monooxygenase  sulfoacetate
   Flavin mononucleotide reduced C17H21N4O9P + O2 + Sulfoacetate -> FMN C17H19N4O9P + Glyoxylate + H2O + H+ + Sulfite  (cytosol)
   Genes: k141_25_93

7. FMN dependent monooxygenase  isethionate
   Flavin mononucleotide reduced C17H21N4O9P + Isethionate + O2 -> FMN C17H19N4O9P + Glycolaldehyde + H2O + H+ + Sulfite  (cytosol)
   Genes: k141_25_93

8. FmnRD dependent monooxygenase  methanesulfonate
   Flavin mononucleotide reduced C17H21N4O9P + Methanesulfonate + O2 -> Formaldehyde + FMN C17H19N4O9P + H2O + H+ + Sulfite  (cytosol)
   Genes: k141_25_93

Genes: k141_25_93, k141_44_107, k141_44_108

Subsystem: Phosphate and sulfur